AGORA2 Staphylococcus aureus M1224: Tyrosine metabolism
Organism: Staphylococcus aureus M1224
3 reactions and 4 genes.

- NAD+ + Prephenate => 3-(4-hydroxyphenyl)pyruvate + CO2 + NADH in the cytosol. prephenate dehydrogenase (EC 1.3.1.12), encoded by 1169269.3.1259_15.peg. MetaNetX MNXR4402.
- 2-Oxoglutarate + L-tyrosine <=> 3-(4-hydroxyphenyl)pyruvate + L-glutamate in the cytosol. Tyrosine Transaminase (EC 2.6.1.1, 2.6.1.5, 2.6.1.57, 2.6.1.9), encoded by 1169269.3.1825_21.peg or 1169269.3.642_17.peg. KEGG R00734; MetaNetX MNXR105000.
- NADP+ + Prephenate => 3-(4-hydroxyphenyl)pyruvate + CO2 + NADPH in the cytosol. PrephenateNADP+ oxidoreductase(decarboxylating) (EC 1.3.1.13), encoded by WWC_RS10515. MetaNetX MNXR4403.

Genes: 1169269.3.1259_15.peg, WWC_RS10515, 1169269.3.1825_21.peg, 1169269.3.642_17.peg